A KEGG organism pathway
Organism: Reinekea forsetii (Prokaryotes > Bacteria > other Gammaproteobacteria > Reinekea) (part 2 of 8)
Projected from a reference pathway through KEGG orthologs, so not all of it need apply to this organism.

## Reaction sequence 8
(4) D-Fructose 1,6-bisphosphate <=> Glycerone phosphate + D-Glyceraldehyde 3-phosphate (R01068, EC 4.1.2.13). Catalysed by fructose-bisphosphate aldolase, class II: REIFOR_03212, REIFOR_03262.
(5) Glycerone phosphate <=> D-Glyceraldehyde 3-phosphate. D-Glyceraldehyde 3-phosphate <=> Glycerone phosphate (R01015, EC 5.3.1.1). Catalysed by triosephosphate isomerase (TIM): REIFOR_00476.
(6) D-Glyceraldehyde 3-phosphate <=> 3-Phospho-D-glyceroyl phosphate. D-Glyceraldehyde 3-phosphate + Orthophosphate + NAD+ <=> 3-Phospho-D-glyceroyl phosphate + NADH + H+ (R01061, EC 1.2.1.12). Catalysed by glyceraldehyde 3-phosphate dehydrogenase (phosphorylating): REIFOR_01277, REIFOR_02042, REIFOR_02259.
(7) 3-Phospho-D-glyceroyl phosphate <=> 3-Phospho-D-glycerate. ATP + 3-Phospho-D-glycerate <=> ADP + 3-Phospho-D-glyceroyl phosphate (R01512, EC 2.7.2.3). Catalysed by phosphoglycerate kinase: REIFOR_03213.
(8) 3-Phospho-D-glycerate <=> 2-Phospho-D-glycerate. 2-Phospho-D-glycerate <=> 3-Phospho-D-glycerate (R01518, EC 5.4.2.12). Catalysed by 2,3-bisphosphoglycerate-independent phosphoglycerate mutase: REIFOR_00889.
(9) 2-Phospho-D-glycerate <=> Phosphoenolpyruvate. 2-Phospho-D-glycerate <=> Phosphoenolpyruvate + H2O (R00658, EC 4.2.1.11). Catalysed by enolase 1/2/3: REIFOR_00955.
(10) Phosphoenolpyruvate <=> Pyruvate. ATP + Pyruvate <=> ADP + Phosphoenolpyruvate (R00200, EC 2.7.1.40). Catalysed by pyruvate kinase: REIFOR_02102, REIFOR_02282.

## Reaction sequence 9
(1) L-Aspartate <=> 4-Phospho-L-aspartate. ATP + L-Aspartate <=> ADP + 4-Phospho-L-aspartate (R00480, EC 2.7.2.4). Catalysed by aspartate kinase: REIFOR_00974, REIFOR_03239, REIFOR_03249.
(2) 4-Phospho-L-aspartate <=> L-Aspartate 4-semialdehyde. L-Aspartate 4-semialdehyde + Orthophosphate + NADP+ <=> 4-Phospho-L-aspartate + NADPH + H+ (R02291, EC 1.2.1.11). Catalysed by aspartate-semialdehyde dehydrogenase: REIFOR_01991.
(3) L-Aspartate 4-semialdehyde <=> (2S,4S)-4-Hydroxy-2,3,4,5-tetrahydrodipicolinate. L-Aspartate 4-semialdehyde + Pyruvate <=> (2S,4S)-4-Hydroxy-2,3,4,5-tetrahydrodipicolinate + H2O (R10147, EC 4.3.3.7). Catalysed by 4-hydroxy-tetrahydrodipicolinate synthase: REIFOR_01038.
(4) (2S,4S)-4-Hydroxy-2,3,4,5-tetrahydrodipicolinate <=> 2,3,4,5-Tetrahydrodipicolinate. 2,3,4,5-Tetrahydrodipicolinate + NAD+ + H2O <=> (2S,4S)-4-Hydroxy-2,3,4,5-tetrahydrodipicolinate + NADH + H+ (R04198, EC 1.17.1.8). Catalysed by 4-hydroxy-tetrahydrodipicolinate reductase: REIFOR_02892. Alternatively: 2,3,4,5-Tetrahydrodipicolinate + NADP+ + H2O <=> (2S,4S)-4-Hydroxy-2,3,4,5-tetrahydrodipicolinate + NADPH + H+ (R04199, EC 1.17.1.8). Catalysed by 4-hydroxy-tetrahydrodipicolinate reductase: REIFOR_02892.
(5) 2,3,4,5-Tetrahydrodipicolinate <=> N-Succinyl-2-L-amino-6-oxoheptanedioate. Succinyl-CoA + 2,3,4,5-Tetrahydrodipicolinate + H2O <=> CoA + N-Succinyl-2-L-amino-6-oxoheptanedioate (R04365, EC 2.3.1.117). Catalysed by 2,3,4,5-tetrahydropyridine-2,6-dicarboxylate N-succinyltransferase: REIFOR_00930.
(6) N-Succinyl-2-L-amino-6-oxoheptanedioate <=> N-Succinyl-LL-2,6-diaminoheptanedioate. N-Succinyl-LL-2,6-diaminoheptanedioate + 2-Oxoglutarate <=> N-Succinyl-2-L-amino-6-oxoheptanedioate + L-Glutamate (R04475, EC 2.6.1.17). Catalysed by N-succinyldiaminopimelate aminotransferase: REIFOR_00932.
(7) N-Succinyl-LL-2,6-diaminoheptanedioate <=> LL-2,6-Diaminoheptanedioate. N-Succinyl-LL-2,6-diaminoheptanedioate + H2O <=> Succinate + LL-2,6-Diaminoheptanedioate (R02734, EC 3.5.1.18). Catalysed by succinyl-diaminopimelate desuccinylase: dapE (REIFOR_01223).
(8) LL-2,6-Diaminoheptanedioate <=> meso-2,6-Diaminoheptanedioate (R02735, EC 5.1.1.7). Catalysed by diaminopimelate epimerase: dapF (REIFOR_00170).
(9) meso-2,6-Diaminoheptanedioate <=> L-Lysine. meso-2,6-Diaminoheptanedioate <=> L-Lysine + CO2 (R00451, EC 4.1.1.20). Catalysed by diaminopimelate decarboxylase: lysA (REIFOR_00171).

## Reaction sequence 10 (genes listed for only part of it)
(1) 5-Phospho-alpha-D-ribose 1-diphosphate <=> 1-(5-Phospho-D-ribosyl)-ATP. 1-(5-Phospho-D-ribosyl)-ATP + Diphosphate <=> ATP + 5-Phospho-alpha-D-ribose 1-diphosphate (R01071, EC 2.4.2.17). Catalysed by ATP phosphoribosyltransferase: hisG (REIFOR_02381); ATP phosphoribosyltransferase regulatory subunit: REIFOR_00909.
(2) 1-(5-Phospho-D-ribosyl)-ATP <=> Phosphoribosyl-AMP. 1-(5-Phospho-D-ribosyl)-ATP + H2O <=> Phosphoribosyl-AMP + Diphosphate (R04035, EC 3.6.1.31). Catalysed by phosphoribosyl-ATP pyrophosphohydrolase: REIFOR_00086.
(3) Phosphoribosyl-AMP <=> 5-(5-Phospho-D-ribosylaminoformimino)-1-(5-phosphoribosyl)-imidazole-4-carboxamide. Phosphoribosyl-AMP + H2O <=> 5-(5-Phospho-D-ribosylaminoformimino)-1-(5-phosphoribosyl)-imidazole-4-carboxamide (R04037, EC 3.5.4.19). Catalysed by phosphoribosyl-AMP cyclohydrolase: REIFOR_02587.
(4) 5-(5-Phospho-D-ribosylaminoformimino)-1-(5-phosphoribosyl)-imidazole-4-carboxamide <=> N-(5'-Phospho-D-1'-ribulosylformimino)-5-amino-1-(5''-phospho-D-ribosyl)-4-imidazolecarboxamide (R04640, EC 5.3.1.16). Catalysed by phosphoribosylformimino-5-aminoimidazole carboxamide ribotide isomerase: REIFOR_00831.
(5) N-(5'-Phospho-D-1'-ribulosylformimino)-5-amino-1-(5''-phospho-D-ribosyl)-4-imidazolecarboxamide <=> D-erythro-1-(Imidazol-4-yl)glycerol 3-phosphate. N-(5'-Phospho-D-1'-ribulosylformimino)-5-amino-1-(5''-phospho-D-ribosyl)-4-imidazolecarboxamide + L-Glutamine <=> D-erythro-1-(Imidazol-4-yl)glycerol 3-phosphate + 1-(5'-Phosphoribosyl)-5-amino-4-imidazolecarboxamide + L-Glutamate (R04558, EC 4.3.2.10). Catalysed by imidazole glycerol-phosphate synthase subunit HisF: REIFOR_00830; imidazole glycerol-phosphate synthase subunit HisH: REIFOR_00832.
(6) D-erythro-1-(Imidazol-4-yl)glycerol 3-phosphate <=> 3-(Imidazol-4-yl)-2-oxopropyl phosphate. D-erythro-1-(Imidazol-4-yl)glycerol 3-phosphate <=> 3-(Imidazol-4-yl)-2-oxopropyl phosphate + H2O (R03457, EC 4.2.1.19). Catalysed by imidazoleglycerol-phosphate dehydratase: REIFOR_00833.
(7) 3-(Imidazol-4-yl)-2-oxopropyl phosphate <=> L-Histidinol phosphate. L-Histidinol phosphate + 2-Oxoglutarate <=> 3-(Imidazol-4-yl)-2-oxopropyl phosphate + L-Glutamate (R03243, EC 2.6.1.9). Catalysed by histidinol-phosphate aminotransferase: REIFOR_02379.
(8) L-Histidinol phosphate <=> L-Histidinol. Reaction R03013. No gene is listed for this step.
(9) L-Histidinol <=> L-Histidinal. L-Histidinol + NAD+ <=> L-Histidinal + NADH + H+ (R03012, EC 1.1.1.23). Catalysed by histidinol dehydrogenase: REIFOR_02380.
(10) L-Histidinal <=> L-Histidine. L-Histidinal + H2O + NAD+ <=> L-Histidine + NADH + H+ (R01163, EC 1.1.1.23). Catalysed by histidinol dehydrogenase: REIFOR_02380.

## Reaction sequence 11
(1) Chorismate <=> 4-Hydroxybenzoate. 4-Hydroxybenzoate + Pyruvate <=> Chorismate (R01302, EC 4.1.3.40). Catalysed by chorismate lyase: REIFOR_00379.
(2) 4-Hydroxybenzoate + all-trans-Polyprenyl diphosphate <=> 4-Hydroxy-3-polyprenylbenzoate. all-trans-Polyprenyl diphosphate + 4-Hydroxybenzoate <=> 4-Hydroxy-3-polyprenylbenzoate + Diphosphate (R05000, EC 2.5.1.39). Catalysed by 4-hydroxybenzoate polyprenyltransferase: REIFOR_00378.
(3) 4-Hydroxy-3-polyprenylbenzoate <=> 2-Polyprenylphenol. 2-Polyprenylphenol + CO2 <=> 4-Hydroxy-3-polyprenylbenzoate (R04985, EC 4.1.1.98). Catalysed by 4-hydroxy-3-polyprenylbenzoate decarboxylase: REIFOR_02852; flavin prenyltransferase: REIFOR_00442.
(4) 2-Polyprenylphenol <=> 2-Polyprenyl-6-hydroxyphenol. 2-Polyprenylphenol + NADPH + H+ + Oxygen <=> 2-Polyprenyl-6-hydroxyphenol + NADP+ + H2O (R08768, EC 1.14.13.240). Catalysed by 2-polyprenylphenol 6-hydroxylase: REIFOR_02827.
(5) 2-Polyprenyl-6-hydroxyphenol <=> 2-Polyprenyl-6-methoxyphenol. 2-Polyprenyl-6-hydroxyphenol + S-Adenosyl-L-methionine <=> 2-Polyprenyl-6-methoxyphenol + S-Adenosyl-L-homocysteine (R08769, EC 2.1.1.222). Catalysed by 2-polyprenyl-6-hydroxyphenyl methylase / 3-demethylubiquinone-9 3-methyltransferase: REIFOR_01154.
(6) 2-Polyprenyl-6-methoxyphenol <=> 2-Methoxy-6-all-trans-polyprenyl-1,4-benzoquinol. 2-Polyprenyl-6-methoxyphenol + Oxygen <=> 2-Methoxy-6-all-trans-polyprenyl-1,4-benzoquinol + H2O (R12658, EC 1.14.13.-). Catalysed by 2-octaprenyl-6-methoxyphenol hydroxylase: REIFOR_02826.
(7) 2-Methoxy-6-all-trans-polyprenyl-1,4-benzoquinol <=> 5-Methoxy-2-methyl-3-(all-trans-polyprenyl)benzene-1,4-diol. S-Adenosyl-L-methionine + 2-Methoxy-6-all-trans-polyprenyl-1,4-benzoquinol <=> S-Adenosyl-L-homocysteine + 5-Methoxy-2-methyl-3-(all-trans-polyprenyl)benzene-1,4-diol (R09737, EC 2.1.1.201). Catalysed by demethylmenaquinone methyltransferase / 2-methoxy-6-polyprenyl-1,4-benzoquinol methylase: ubiE (REIFOR_00083).
(8) 5-Methoxy-2-methyl-3-(all-trans-polyprenyl)benzene-1,4-diol <=> 3-Demethylubiquinol. 5-Methoxy-2-methyl-3-(all-trans-polyprenyl)benzene-1,4-diol + Reduced acceptor + Oxygen <=> 3-Demethylubiquinol + Acceptor + H2O (R12067, EC 1.14.99.60). Catalysed by 3-demethoxyubiquinol 3-hydroxylase: REIFOR_02701.
(9) 3-Demethylubiquinol <=> Ubiquinol. S-Adenosyl-L-methionine + 3-Demethylubiquinol <=> S-Adenosyl-L-homocysteine + Ubiquinol (R12657, EC 2.1.1.64). Catalysed by 2-polyprenyl-6-hydroxyphenyl methylase / 3-demethylubiquinone-9 3-methyltransferase: REIFOR_01154.

## Reaction sequence 12
(1) Oxaloacetate <=> Phosphoenolpyruvate. ATP + Oxaloacetate <=> ADP + Phosphoenolpyruvate + CO2 (R00341, EC 4.1.1.49). Catalysed by phosphoenolpyruvate carboxykinase (ATP): REIFOR_00524.
(2) Phosphoenolpyruvate <=> 2-Phospho-D-glycerate. Reaction R00658 (REIFOR_00955), as in step 9 of reaction sequence 8.
(3) 2-Phospho-D-glycerate <=> 3-Phospho-D-glycerate. Reaction R01518 (REIFOR_00889), as in step 8 of reaction sequence 8.
(4) 3-Phospho-D-glycerate <=> 3-Phospho-D-glyceroyl phosphate. Reaction R01512 (REIFOR_03213), as in step 7 of reaction sequence 8.
(5) 3-Phospho-D-glyceroyl phosphate <=> D-Glyceraldehyde 3-phosphate. Reaction R01061 (REIFOR_01277, REIFOR_02042, REIFOR_02259), as in step 6 of reaction sequence 8.
(6) D-Glyceraldehyde 3-phosphate <=> Glycerone phosphate. Reaction R01015 (REIFOR_00476), as in step 5 of reaction sequence 8.
(7) Glycerone phosphate + D-Glyceraldehyde 3-phosphate <=> D-Fructose 1,6-bisphosphate. Reaction R01068 (REIFOR_03212, REIFOR_03262), as in step 4 of reaction sequence 8.
(8) D-Fructose 1,6-bisphosphate <=> D-Fructose 6-phosphate. D-Fructose 1,6-bisphosphate + H2O <=> D-Fructose 6-phosphate + Orthophosphate (R00762, EC 3.1.3.11). Catalysed by fructose-1,6-bisphosphatase II: REIFOR_00052; fructose-1,6-bisphosphatase I: REIFOR_00207.

## Reaction sequence 13
(1) L-Glutamyl-tRNA(Glu) <=> (S)-4-Amino-5-oxopentanoate. Reaction R04109 (REIFOR_01375), as in step 2 of reaction sequence 5.
(2) (S)-4-Amino-5-oxopentanoate <=> 5-Aminolevulinate. Reaction R02272 (REIFOR_01452, REIFOR_03174), as in step 3 of reaction sequence 5.
(3) 5-Aminolevulinate <=> Porphobilinogen. Reaction R00036 (REIFOR_00082), as in step 4 of reaction sequence 5.
(4) Porphobilinogen <=> Hydroxymethylbilane. Reaction R00084 (REIFOR_00504), as in step 5 of reaction sequence 5.
(5) Hydroxymethylbilane <=> Uroporphyrinogen III. Reaction R03165 (REIFOR_00505), as in step 6 of reaction sequence 5.
(6) Uroporphyrinogen III <=> Precorrin 2. 2 S-Adenosyl-L-methionine + Uroporphyrinogen III <=> 2 S-Adenosyl-L-homocysteine + Precorrin 2 (R03194, EC 2.1.1.107). Catalysed by uroporphyrin-III C-methyltransferase / precorrin-2 dehydrogenase / sirohydrochlorin ferrochelatase: REIFOR_01595.
(7) Precorrin 2 <=> Sirohydrochlorin. Precorrin 2 + NAD+ <=> Sirohydrochlorin + NADH + H+ (R03947, EC 1.3.1.76). Catalysed by uroporphyrin-III C-methyltransferase / precorrin-2 dehydrogenase / sirohydrochlorin ferrochelatase: REIFOR_01595.
(8) Sirohydrochlorin <=> Siroheme. Siroheme + 2 H+ <=> Fe2+ + Sirohydrochlorin (R02864, EC 4.99.1.4). Catalysed by uroporphyrin-III C-methyltransferase / precorrin-2 dehydrogenase / sirohydrochlorin ferrochelatase: REIFOR_01595.

## Reaction sequence 14
(1) Phosphoenolpyruvate + D-Erythrose 4-phosphate <=> 2-Dehydro-3-deoxy-D-arabino-heptonate 7-phosphate. Phosphoenolpyruvate + D-Erythrose 4-phosphate + H2O <=> 2-Dehydro-3-deoxy-D-arabino-heptonate 7-phosphate + Orthophosphate (R01826, EC 2.5.1.54). Catalysed by 3-deoxy-7-phosphoheptulonate synthase: REIFOR_01227, REIFOR_01705.
(2) 2-Dehydro-3-deoxy-D-arabino-heptonate 7-phosphate <=> 3-Dehydroquinate. 2-Dehydro-3-deoxy-D-arabino-heptonate 7-phosphate <=> 3-Dehydroquinate + Orthophosphate (R03083, EC 4.2.3.4). Catalysed by 3-dehydroquinate synthase: REIFOR_00495.
(3) 3-Dehydroquinate <=> 3-Dehydroshikimate. 3-Dehydroquinate <=> 3-Dehydroshikimate + H2O (R03084, EC 4.2.1.10). Catalysed by 3-dehydroquinate dehydratase II: REIFOR_02691.
(4) 3-Dehydroshikimate <=> Shikimate. Shikimate + NADP+ <=> 3-Dehydroshikimate + NADPH + H+ (R02413, EC 1.1.1.25). Catalysed by shikimate dehydrogenase: REIFOR_00091.
(5) Shikimate <=> Shikimate 3-phosphate. ATP + Shikimate <=> ADP + Shikimate 3-phosphate (R02412, EC 2.7.1.71). Catalysed by shikimate kinase: REIFOR_00494.
(6) Shikimate 3-phosphate <=> 5-O-(1-Carboxyvinyl)-3-phosphoshikimate. Phosphoenolpyruvate + Shikimate 3-phosphate <=> Orthophosphate + 5-O-(1-Carboxyvinyl)-3-phosphoshikimate (R03460, EC 2.5.1.19). Catalysed by 3-phosphoshikimate 1-carboxyvinyltransferase: REIFOR_02688.
(7) 5-O-(1-Carboxyvinyl)-3-phosphoshikimate <=> Chorismate. 5-O-(1-Carboxyvinyl)-3-phosphoshikimate <=> Chorismate + Orthophosphate (R01714, EC 4.2.3.5). Catalysed by chorismate synthase: aroC (REIFOR_02144).

## Reaction sequence 15
(1) D-Fructose 6-phosphate <=> D-Glucosamine 6-phosphate. L-Glutamine + D-Fructose 6-phosphate <=> L-Glutamate + D-Glucosamine 6-phosphate (R00768, EC 2.6.1.16). Catalysed by glutamine---fructose-6-phosphate transaminase (isomerizing): glmS (REIFOR_00272).
(2) D-Glucosamine 6-phosphate <=> alpha-D-Glucosamine 1-phosphate. alpha-D-Glucosamine 1-phosphate <=> D-Glucosamine 6-phosphate (R02060, EC 5.4.2.10). Catalysed by phosphoglucosamine mutase: glmM (REIFOR_00475).
(3) alpha-D-Glucosamine 1-phosphate <=> N-Acetyl-alpha-D-glucosamine 1-phosphate. Acetyl-CoA + alpha-D-Glucosamine 1-phosphate <=> CoA + N-Acetyl-alpha-D-glucosamine 1-phosphate (R05332, EC 2.3.1.157). Catalysed by bifunctional UDP-N-acetylglucosamine pyrophosphorylase / glucosamine-1-phosphate N-acetyltransferase: glmU (REIFOR_00271).
(4) N-Acetyl-alpha-D-glucosamine 1-phosphate <=> UDP-N-acetyl-alpha-D-glucosamine. UTP + N-Acetyl-alpha-D-glucosamine 1-phosphate <=> Diphosphate + UDP-N-acetyl-alpha-D-glucosamine (R00416, EC 2.7.7.23). Catalysed by bifunctional UDP-N-acetylglucosamine pyrophosphorylase / glucosamine-1-phosphate N-acetyltransferase: glmU.
(5) UDP-N-acetyl-alpha-D-glucosamine <=> UDP-N-acetyl-3-(1-carboxyvinyl)-D-glucosamine. Phosphoenolpyruvate + UDP-N-acetyl-alpha-D-glucosamine <=> UDP-N-acetyl-3-(1-carboxyvinyl)-D-glucosamine + Orthophosphate (R00660, EC 2.5.1.7). Catalysed by UDP-N-acetylglucosamine 1-carboxyvinyltransferase: REIFOR_02382.
(6) UDP-N-acetyl-3-(1-carboxyvinyl)-D-glucosamine <=> UDP-N-acetylmuramate. UDP-N-acetylmuramate + NAD+ <=> UDP-N-acetyl-3-(1-carboxyvinyl)-D-glucosamine + NADH + H+ (R03191, EC 1.3.1.98). Catalysed by UDP-N-acetylmuramate dehydrogenase: REIFOR_01650. Alternatively: UDP-N-acetylmuramate + NADP+ <=> UDP-N-acetyl-3-(1-carboxyvinyl)-D-glucosamine + NADPH + H+ (R03192, EC 1.3.1.98). Catalysed by UDP-N-acetylmuramate dehydrogenase: REIFOR_01650.

## Reaction sequence 16 (genes listed for only part of it)
(1) Oxaloacetate + Propanoyl-CoA <=> 2-Methylcitrate. 2-Methylcitrate + CoA <=> Propanoyl-CoA + Oxaloacetate + H2O (R00931, EC 2.3.3.5). Catalysed by 2-methylcitrate synthase: REIFOR_02262.
(2) 2-Methylcitrate <=> 2-Methyl-trans-aconitate. Reaction R11263. No gene is listed for this step.
(3) 2-Methyl-trans-aconitate <=> (Z)-But-2-ene-1,2,3-tricarboxylate. Reaction R11264. No gene is listed for this step.
- Alternative to steps 2-3: 2-Methylcitrate <=> (Z)-But-2-ene-1,2,3-tricarboxylate. 2-Methylcitrate <=> (Z)-But-2-ene-1,2,3-tricarboxylate + H2O (R04424, EC 4.2.1.79). Catalysed by 2-methylcitrate dehydratase: REIFOR_02261.
(4) (Z)-But-2-ene-1,2,3-tricarboxylate <=> (2S,3R)-3-Hydroxybutane-1,2,3-tricarboxylate. (2S,3R)-3-Hydroxybutane-1,2,3-tricarboxylate <=> (Z)-But-2-ene-1,2,3-tricarboxylate + H2O (R04425, EC 4.2.1.99). Catalysed by aconitate hydratase 2 / 2-methylisocitrate dehydratase: REIFOR_02100.
(5) (2S,3R)-3-Hydroxybutane-1,2,3-tricarboxylate <=> Succinate. (2S,3R)-3-Hydroxybutane-1,2,3-tricarboxylate <=> Pyruvate + Succinate (R00409, EC 4.1.3.30). Catalysed by isocitrate/methylisocitrate lyase: REIFOR_01757; methylisocitrate lyase: REIFOR_02263.
(6) Succinate <=> Fumarate. Reaction R02164 (REIFOR_01562, REIFOR_01563, REIFOR_01560, REIFOR_01561), as in step 8 of reaction sequence 4.
(7) Fumarate <=> (S)-Malate. Reaction R01082 (REIFOR_02583), as in step 9 of reaction sequence 4.
(8) (S)-Malate <=> Oxaloacetate. Reaction R00361 (REIFOR_01090), as in step 10 of reaction sequence 4.

## Reaction sequence 17
(1) Chorismate <=> Anthranilate. Chorismate + Ammonia <=> Anthranilate + Pyruvate + H2O (R00985, EC 4.1.3.27). Catalysed by anthranilate synthase component I: REIFOR_00398; anthranilate synthase component II: REIFOR_00397. Alternatively: Chorismate + L-Glutamine <=> Anthranilate + Pyruvate + L-Glutamate (R00986, EC 4.1.3.27). Catalysed by anthranilate synthase component I: REIFOR_00398; anthranilate synthase component II: REIFOR_00397.
(2) Anthranilate <=> N-(5-Phospho-D-ribosyl)anthranilate. N-(5-Phospho-D-ribosyl)anthranilate + Diphosphate <=> Anthranilate + 5-Phospho-alpha-D-ribose 1-diphosphate (R01073, EC 2.4.2.18). Catalysed by anthranilate phosphoribosyltransferase: trpGD (REIFOR_00401).
(3) N-(5-Phospho-D-ribosyl)anthranilate <=> 1-(2-Carboxyphenylamino)-1-deoxy-D-ribulose 5-phosphate (R03509, EC 5.3.1.24). Catalysed by phosphoribosylanthranilate isomerase: REIFOR_01910, REIFOR_01988.
(4) 1-(2-Carboxyphenylamino)-1-deoxy-D-ribulose 5-phosphate <=> Indoleglycerol phosphate. 1-(2-Carboxyphenylamino)-1-deoxy-D-ribulose 5-phosphate <=> Indoleglycerol phosphate + CO2 + H2O (R03508, EC 4.1.1.48). Catalysed by indole-3-glycerol phosphate synthase: trpC (REIFOR_00402), trpC (REIFOR_01922).
(5) Indoleglycerol phosphate <=> L-Tryptophan. L-Serine + Indoleglycerol phosphate <=> L-Tryptophan + D-Glyceraldehyde 3-phosphate + H2O (R02722, EC 4.2.1.20). Catalysed by tryptophan synthase alpha chain: REIFOR_00131, REIFOR_01911; tryptophan synthase beta chain: REIFOR_00130, REIFOR_01912.

## Reaction sequence 18
(1) L-Glutamine <=> Carbamoyl phosphate. 2 ATP + L-Glutamine + HCO3- + H2O <=> 2 ADP + Orthophosphate + L-Glutamate + Carbamoyl phosphate (R00575, EC 6.3.5.5). Catalysed by carbamoyl-phosphate synthase large subunit: REIFOR_03019; carbamoyl-phosphate synthase small subunit: REIFOR_03020.
(2) Carbamoyl phosphate <=> N-Carbamoyl-L-aspartate. Carbamoyl phosphate + L-Aspartate <=> Orthophosphate + N-Carbamoyl-L-aspartate (R01397, EC 2.1.3.2). Catalysed by aspartate carbamoyltransferase catalytic subunit: REIFOR_01976; aspartate carbamoyltransferase regulatory subunit: pyrI (REIFOR_01975).
(3) N-Carbamoyl-L-aspartate <=> (S)-Dihydroorotate. (S)-Dihydroorotate + H2O <=> N-Carbamoyl-L-aspartate (R01993, EC 3.5.2.3). Catalysed by dihydroorotase: pyrC (REIFOR_02181).
(4) (S)-Dihydroorotate <=> Orotate. (S)-Dihydroorotate + Quinone <=> Orotate + Hydroquinone (R01868, EC 1.3.5.2). Catalysed by dihydroorotate dehydrogenase: REIFOR_01682.
(5) Orotate + 5-Phospho-alpha-D-ribose 1-diphosphate <=> Orotidine 5'-phosphate. Orotidine 5'-phosphate + Diphosphate <=> Orotate + 5-Phospho-alpha-D-ribose 1-diphosphate (R01870, EC 2.4.2.10). Catalysed by orotate phosphoribosyltransferase: REIFOR_00174.
(6) Orotidine 5'-phosphate <=> UMP. Orotidine 5'-phosphate <=> UMP + CO2 (R00965, EC 4.1.1.23). Catalysed by orotidine-5'-phosphate decarboxylase: pyrF (REIFOR_02709).

## Reaction sequence 19
(1) L-Aspartate <=> 4-Phospho-L-aspartate. Reaction R00480 (REIFOR_00974, REIFOR_03239, REIFOR_03249), as in step 1 of reaction sequence 9.
(2) 4-Phospho-L-aspartate <=> L-Aspartate 4-semialdehyde. Reaction R02291 (REIFOR_01991), as in step 2 of reaction sequence 9.
(3) L-Aspartate 4-semialdehyde <=> L-Homoserine. L-Homoserine + NAD+ <=> L-Aspartate 4-semialdehyde + NADH + H+ (R01773, EC 1.1.1.3). Catalysed by homoserine dehydrogenase: REIFOR_02201. Alternatively: L-Homoserine + NADP+ <=> L-Aspartate 4-semialdehyde + NADPH + H+ (R01775, EC 1.1.1.3). Catalysed by homoserine dehydrogenase: REIFOR_02201.
(4) L-Homoserine <=> O-Phospho-L-homoserine. ATP + L-Homoserine <=> ADP + O-Phospho-L-homoserine (R01771, EC 2.7.1.39). Catalysed by phosphoserine / homoserine phosphotransferase: REIFOR_01700; homoserine kinase type II: REIFOR_02882.
(5) O-Phospho-L-homoserine <=> L-Threonine. O-Phospho-L-homoserine + H2O <=> L-Threonine + Orthophosphate (R01466, EC 4.2.3.1). Catalysed by threonine synthase: REIFOR_02200.

## Reaction sequence 20 (genes listed for only part of it)
(1) AMP <=> IMP. Reaction R00181. No gene is listed for this step.
(2) IMP <=> Inosine. IMP + H2O <=> Inosine + Orthophosphate (R01126, EC 3.1.3.5). Catalysed by 5'-nucleotidase / UDP-sugar diphosphatase: REIFOR_01110.
(3) From the substrate of step 1: AMP <=> Adenosine. AMP + H2O <=> Adenosine + Orthophosphate (R00183, EC 3.1.3.5). Catalysed by 5'-nucleotidase / UDP-sugar diphosphatase: REIFOR_01110.
(4) Adenosine <=> Inosine. Adenosine + H2O <=> Inosine + Ammonia (R01560, EC 3.5.4.4). Catalysed by purine-nucleoside/S-methyl-5'-thioadenosine phosphorylase / adenosine deaminase: REIFOR_00427.
(5) Inosine <=> Hypoxanthine. Inosine + Orthophosphate <=> Hypoxanthine + alpha-D-Ribose 1-phosphate (R01863, EC 2.4.2.1). Catalysed by purine-nucleoside phosphorylase: REIFOR_02860; purine-nucleoside/S-methyl-5'-thioadenosine phosphorylase / adenosine deaminase: REIFOR_00427; purine/pyrimidine-nucleoside phosphorylase: REIFOR_00298.
(6) Hypoxanthine <=> Xanthine. Hypoxanthine + NAD+ + H2O <=> Xanthine + NADH + H+ (R01768, EC 1.17.1.4). Catalysed by xanthine dehydrogenase small subunit: REIFOR_02794; xanthine dehydrogenase large subunit: REIFOR_02793.
(7) Xanthine <=> Urate. Xanthine + NAD+ + H2O <=> Urate + NADH + H+ (R02103, EC 1.17.1.4). Catalysed by xanthine dehydrogenase small subunit: REIFOR_02794; xanthine dehydrogenase large subunit: REIFOR_02793.

## Reaction sequence 21
(1) IMP <=> Xanthosine 5'-phosphate. IMP + NAD+ + H2O <=> Xanthosine 5'-phosphate + NADH + H+ (R01130, EC 1.1.1.205). Catalysed by IMP dehydrogenase: guaB (REIFOR_02023).
(2) Xanthosine 5'-phosphate <=> GMP. ATP + Xanthosine 5'-phosphate + Ammonia <=> AMP + Diphosphate + GMP (R01230, EC 6.3.5.2). Catalysed by GMP synthase (glutamine-hydrolysing): REIFOR_02022. Alternatively: ATP + Xanthosine 5'-phosphate + L-Glutamine + H2O <=> AMP + Diphosphate + GMP + L-Glutamate (R01231, EC 6.3.5.2). Catalysed by GMP synthase (glutamine-hydrolysing): REIFOR_02022.
(3) GMP <=> GDP. ATP + GMP <=> ADP + GDP (R00332, EC 2.7.4.8). Catalysed by guanylate kinase: REIFOR_03244.
(4) GDP <=> GTP. ATP + GDP <=> ADP + GTP (R00330, EC 2.7.4.6). Catalysed by nucleoside-diphosphate kinase: REIFOR_02051.

## Reaction sequence 22
(1) L-Aspartate <=> 4-Phospho-L-aspartate. Reaction R00480 (REIFOR_00974, REIFOR_03239, REIFOR_03249), as in step 1 of reaction sequence 9.
(2) 4-Phospho-L-aspartate <=> L-Aspartate 4-semialdehyde. Reaction R02291 (REIFOR_01991), as in step 2 of reaction sequence 9.
(3) L-Aspartate 4-semialdehyde <=> L-2,4-Diaminobutanoate. L-Glutamate + L-Aspartate 4-semialdehyde <=> 2-Oxoglutarate + L-2,4-Diaminobutanoate (R06977, EC 2.6.1.76). Catalysed by diaminobutyrate-2-oxoglutarate transaminase: ectB (REIFOR_03247).
(4) L-2,4-Diaminobutanoate <=> N(gamma)-Acetyldiaminobutyrate. L-2,4-Diaminobutanoate + Acetyl-CoA <=> N(gamma)-Acetyldiaminobutyrate + CoA (R06978, EC 2.3.1.178). Catalysed by L-2,4-diaminobutyric acid acetyltransferase: ectA (REIFOR_03246).
(5) N(gamma)-Acetyldiaminobutyrate <=> Ectoine. N(gamma)-Acetyldiaminobutyrate <=> H2O + Ectoine (R06979, EC 4.2.1.108). Catalysed by L-ectoine synthase: ectC (REIFOR_03248).

## Reaction sequence 23
(1) L-Aspartate <=> Iminoaspartate. L-Aspartate + Oxygen <=> Iminoaspartate + Hydrogen peroxide (R00481, EC 1.4.3.16). Catalysed by L-aspartate oxidase: REIFOR_02229.
(2) Iminoaspartate <=> Quinolinate. Quinolinate + 2 H2O + Orthophosphate <=> Iminoaspartate + Glycerone phosphate (R04292, EC 2.5.1.72). Catalysed by quinolinate synthase: REIFOR_01033.
(3) Quinolinate <=> Nicotinate D-ribonucleotide. Nicotinate D-ribonucleotide + Diphosphate + CO2 <=> Quinolinate + 5-Phospho-alpha-D-ribose 1-diphosphate (R03348, EC 2.4.2.19). Catalysed by nicotinate-nucleotide pyrophosphorylase (carboxylating): REIFOR_02654.
(4) Nicotinate D-ribonucleotide <=> Deamino-NAD+. ATP + Nicotinate D-ribonucleotide <=> Diphosphate + Deamino-NAD+ (R03005, EC 2.7.7.18). Catalysed by nicotinate-nucleotide adenylyltransferase: REIFOR_02643.
(5) Deamino-NAD+ <=> NAD+. ATP + Deamino-NAD+ + L-Glutamine + H2O <=> AMP + Diphosphate + NAD+ + L-Glutamate (R00257, EC 6.3.5.1). Catalysed by NAD+ synthase (glutamine-hydrolysing): REIFOR_00423.

## Reaction sequence 24
(1) L-Valine <=> 3-Methyl-2-oxobutanoic acid. Reaction R01214 (REIFOR_00470), as in step 5 of reaction sequence 6.
(2) 3-Methyl-2-oxobutanoic acid <=> 2-Dehydropantoate. 5,10-Methylenetetrahydrofolate + 3-Methyl-2-oxobutanoic acid + H2O <=> Tetrahydrofolate + 2-Dehydropantoate (R01226, EC 2.1.2.11). Catalysed by 3-methyl-2-oxobutanoate hydroxymethyltransferase: REIFOR_02603.
(3) 2-Dehydropantoate <=> (R)-Pantoate. (R)-Pantoate + NADP+ <=> 2-Dehydropantoate + NADPH + H+ (R02472, EC 1.1.1.169). Catalysed by 2-dehydropantoate 2-reductase: REIFOR_01937.
(4) New starting compound: L-Aspartate <=> beta-Alanine. L-Aspartate <=> beta-Alanine + CO2 (R00489, EC 4.1.1.11). Catalysed by aspartate 1-decarboxylase: REIFOR_02605.
(5) (R)-Pantoate + beta-Alanine <=> Pantothenate. ATP + (R)-Pantoate + beta-Alanine <=> AMP + Diphosphate + Pantothenate (R02473, EC 6.3.2.1). Catalysed by pantoate--beta-alanine ligase: REIFOR_02604.

## Reaction sequence 25
(1) Pantothenate <=> D-4'-Phosphopantothenate. ATP + Pantothenate <=> ADP + D-4'-Phosphopantothenate (R03018, EC 2.7.1.33). Catalysed by type III pantothenate kinase: REIFOR_03138.
(2) D-4'-Phosphopantothenate <=> (R)-4'-Phosphopantothenoyl-L-cysteine. CTP + D-4'-Phosphopantothenate + L-Cysteine <=> CMP + Diphosphate + (R)-4'-Phosphopantothenoyl-L-cysteine (R04231, EC 6.3.2.5). Catalysed by phosphopantothenoylcysteine decarboxylase / phosphopantothenate---cysteine ligase: REIFOR_03231.
(3) (R)-4'-Phosphopantothenoyl-L-cysteine <=> Pantetheine 4'-phosphate. (R)-4'-Phosphopantothenoyl-L-cysteine <=> Pantetheine 4'-phosphate + CO2 (R03269, EC 4.1.1.36). Catalysed by phosphopantothenoylcysteine decarboxylase / phosphopantothenate---cysteine ligase: REIFOR_03231.
(4) Pantetheine 4'-phosphate <=> Dephospho-CoA. ATP + Pantetheine 4'-phosphate <=> Diphosphate + Dephospho-CoA (R03035, EC 2.7.7.3). Catalysed by pantetheine-phosphate adenylyltransferase: REIFOR_00462.
(5) Dephospho-CoA <=> CoA. ATP + Dephospho-CoA <=> ADP + CoA (R00130, EC 2.7.1.24). Catalysed by dephospho-CoA kinase: REIFOR_02660.

## Reaction sequence 26
(1) Pimeloyl-[acyl-carrier protein] <=> 8-Amino-7-oxononanoate. Pimeloyl-[acyl-carrier protein] + L-Alanine <=> 8-Amino-7-oxononanoate + Acyl-carrier protein + CO2 (R10124, EC 2.3.1.47). Catalysed by 8-amino-7-oxononanoate synthase: REIFOR_03027.

Name of this pathway: Metabolic pathways - Reinekea forsetii
KEGG pathway rfo01100
